One subsystem of C_acetobutylicum (DriesClose/Validation-PaRMMoSaHN), a genome-scale metabolic model of an organism or community that the file does not name: 7 reactions and 5 genes.

1. L-Cysteine hydrogen-sulfide-lyase (deaminating; pyruvate-forming), EC 4.4.1.1, 4.2.1.15
   H2O + L-Cysteine => H+ + Pyruvate + NH3 + H2S  (cytosol)
   Genes: BCPNCO_00570 or BCPNCO_02180 or BCPNCO_02185 or BCPNCO_04915 or BCPNCO_14250

2. L-Cystine L-Cysteine-lyase (deaminating), EC 4.4.1.1, 4.2.1.15
   H2O + L-Cystine <=> Pyruvate + NH3 + Thiocysteine  (cytosol)
   Genes: BCPNCO_00570 or BCPNCO_02180 or BCPNCO_02185 or BCPNCO_04915 or BCPNCO_14250

3. Cystathionine L-homocysteine-lyase (deaminating), EC 4.4.1.13, 4.4.1.6, 4.4.1.8
   H2O + Cystathionine => Pyruvate + NH3 + Homocysteine  (cytosol)
   Genes: BCPNCO_02180 or BCPNCO_02185 or BCPNCO_04915

4. Selenocystathionine L-homocysteine-lyase (deaminating), EC 4.4.1.13, 4.4.1.6, 4.4.1.8
   H2O + Selenocystathionine => Pyruvate + NH3 + Selenohomocysteine  (cytosol)
   Genes: BCPNCO_02180 or BCPNCO_02185 or BCPNCO_04915

5. S-Alkyl-L-cysteine alkylthiol-lyase (deaminating), EC 4.4.1.13, 4.4.1.6, 4.4.1.8
   H2O + H+ + S-Alkyl-L-cysteine => Pyruvate + NH3 + Alkyl thiol  (cytosol)
   Genes: BCPNCO_02180 or BCPNCO_02185 or BCPNCO_04915

6. RS-CH2-CH(NH3+)COO- thiol-lyase (deaminating), EC 4.4.1.13, 4.4.1.6, 4.4.1.8
   H2O + H+ + S-Aryl-L-cysteine => Pyruvate + NH3 + RSH  (cytosol)
   Genes: BCPNCO_02180 or BCPNCO_02185 or BCPNCO_04915

7. L-cystathionine L-homocysteine-lyase (deaminating; pyruvate-forming), EC 4.4.1.13, 4.4.1.6, 4.4.1.8
   H2O + (2R)-2-azaniumyl-4-{[(2R)-2-azaniumyl-2-carboxylatoethyl]sulfanyl}butanoate => Pyruvate + NH3 + Homocysteine  (cytosol)
   Genes: BCPNCO_02180 or BCPNCO_02185 or BCPNCO_04915

Subsystem: glucosinolate biosynthesis from homomethionine